AGORA2 Streptococcus pneumoniae GA47502: Starch and sucrose metabolism
Organism: Streptococcus pneumoniae GA47502
20 reactions and 8 genes.

reaction | equation | compartment | EC | gene rule | PMID
Amylomaltase (maltotriose) | Maltose + maltotriose → D-glucose + Maltotetraose | cytosol | 2.4.1.25 | SPAR98_RS14415 | -
beta-glucosidase (methyl-alpha-D-glucoside) | Water + alpha-Methyl-D-glucoside ⇌ D-glucose + methanol | cytosol | 3.2.1.21 | SPAR98_RS05180 or SPAR98_RS14015 | -
beta-glucosidase | Water + beta-Methylglucoside ⇌ D-glucose + methanol | cytosol | 3.2.1.21 | SPAR98_RS05180 or SPAR98_RS14015 | -
Amylomaltase (maltotetraose) | Maltose + Maltotetraose → D-glucose + maltopentaose | cytosol | 2.4.1.25 | SPAR98_RS14415 | -
Amylomaltase (maltopentaose) | Maltose + maltopentaose → D-glucose + Maltohexaose | cytosol | 2.4.1.25 | SPAR98_RS14415 | -
Amylomaltase (maltohexaose) | Maltose + Maltohexaose → D-glucose + maltoheptaose | cytosol | 2.4.1.25 | SPAR98_RS14415 | -
Maltodextrin phosphorylase (maltoheptaose) | maltoheptaose + hydrogenphosphate ⇌ D-Glucose 1-phosphate + Maltohexaose | cytosol | 2.4.1.1 | SPAR98_RS14410 | -
Maltodextrin phosphorylase (maltopentaose) | maltopentaose + hydrogenphosphate ⇌ D-Glucose 1-phosphate + Maltotetraose | cytosol | 2.4.1.1 | SPAR98_RS14410 | -
Maltodextrin phosphorylase (maltohexaose) | Maltohexaose + hydrogenphosphate ⇌ D-Glucose 1-phosphate + maltopentaose | cytosol | 2.4.1.1 | SPAR98_RS14410 | -
Alpha-Amylase, Extracellular (Glygn2 -> Glygn4) | glycogen, structure 2 (glycogenin-1,6-{7[1,4-Glc], 4[1,4-Glc]}) + 8 Water → 8 D-glucose + glycogen, structure 4 (glycogenin-1,6-{2[1,4-Glc], [1,4-Glc]}) | extracellular space | - | - | -
Oligo-1, 6-Glucosidase (Glygn4 -> Glygn5), Extracellular | glycogen, structure 4 (glycogenin-1,6-{2[1,4-Glc], [1,4-Glc]}) + Water → D-glucose + glycogen, structure 5 (glycogenin-2[1,4-Glc]) | extracellular space | - | - | -
Glucoamylase, Extracellular (Glygn5 -> Malt) | glycogen, structure 5 (glycogenin-2[1,4-Glc]) + Water → Tyr-194 of apo-glycogenin protein (primer for glycogen synthesis) + Maltose | extracellular space | - | - | -
1,4-beta-D-Glucan glucohydrolase | cellobiose + Water → 2 D-glucose | cytosol | 3.2.1.21 | SPAR98_RS05180 or SPAR98_RS14015 | -
beta-fructofuranosidase | Water + Sucrose 6-phosphate → D-Fructose + D-Glucose 6-phosphate | cytosol | 3.2.1.26 | - | -
glycogen synthase (ADPGlc) | ADP alpha-D-glucoside(2-) → ADP + Glycogen + proton | cytosol | 2.4.1.21 | SPAR98_RS09365 | -
glycogen phosphorylase | Glycogen + hydrogenphosphate → D-Glucose 1-phosphate | cytosol | - | SPAR98_RS14410 | -
Alpha-Glucosidase | Water + Maltose → 2 D-glucose | cytosol | 3.2.1.20 | SPAR98_RS05345 | -
maltose-6-phosphate hydrolase | Water + Maltose 6-phosphate → D-Glucose 6-phosphate + D-glucose | cytosol | 3.2.1.122 | - | -
maltose O-acetyltransferase | Acetyl-CoA + Maltose ⇌ Acetyl-maltose + Coenzyme A | cytosol | 2.3.1.79 | SPAR98_RS12640 | -
trehalose-6-phosphate hydrolase | Water + alpha,alpha-Trehalose 6-phosphate → D-Glucose 6-phosphate + D-glucose | cytosol | 3.2.1.93 | SPAR98_RS13165 | -